One subsystem of AGORA2 Escherichia coli KTE190, a genome-scale metabolic model of Escherichia coli KTE190, version 2.01: 13 reactions and 8 genes.

1. N-Acetyl-D-galactosaminyl-(N-acetylneuraminyl)-D-galactosyl-D-glucosylceramide Hydrolase
   N-Acetyl-D-galactosaminyl-1,4-beta-N-acetylneuraminyl-2,3-alpha-D- galactosyl-1,4-beta-D-glucosylceramide + Water <-> N-acetylneuraminate + GA2  (cytosol)
   Genes: WP_000871518.1

2. (N-Acetylneuraminyl)-D-galactosyl-D-glucosylceramide hydrolase
   beta-D-Galactosyl-1,4-beta-D-glucosylceramide + N-acetylneuraminate <-> alpha-N-acetylneuraminosyl-(2->3)-beta-D-galactosyl-(1->4)-beta-D-glucosylceramide(1-) + Water  (cytosol)
   Genes: WP_000871518.1

3. beta-D-Galactosyl-1,4-beta-D-glucosylceramide galactohydrolase
   beta-D-Galactosyl-1,4-beta-D-glucosylceramide + Water <-> D-Galactose + D-glucosyl-N-acylsphingosine  (cytosol)
   Genes: WP_000177868.1 or A13Q_RS19605

4. beta-D-Galactosyl-1,4-beta-D-glucosylceramide galactohydrolase
   beta-D-Galactosyl-1,4-beta-D-glucosylceramide + Water <-> beta D-Galactose + D-glucosyl-N-acylsphingosine  (cytosol)
   Genes: A13Q_RS19605 or WP_000177868.1

5. Phosphatidate Phosphatase, EC 3.1.3.4
   ceramide 1-phosphate(2-) + Water -> N-acylsphingosine + hydrogenphosphate  (cytosol)
   Genes: WP_001309561.1

6. Sphingomyelin Synthase (Homo Sapiens)
   N-acylsphingosine + Phosphatidylcholine -> diglyceride + sphingomyelin betaine  (cytosol)
   Genes: WP_000461642.1
   MetaNetX MNXR104453

7. Sphingomyelin Phosphodiesterase, EC 3.1.4.12
   Water + sphingomyelin betaine -> choline phosphate(1-) + N-acylsphingosine + proton  (cytosol)
   Genes: A13Q_RS22235

8. S-Adenosyl-L-Methionine:Phosphodimethylethanolamine N-Methyltransferase, EC 2.1.1.103
   Phosphodimethylethanolamine + S-Adenosyl-L-methionine <-> S-Adenosyl-L-homocysteine + choline phosphate(1-)  (cytosol)
   Genes: WP_000139072.1
   KEGG R06869; MetaNetX MNXR105386

9. S-Adenosyl-L-Methionine:Methylethanolamine Phosphate N-Methyltransferase, EC 2.1.1.103
   N-methylethanolaminium phosphate(1-) + S-Adenosyl-L-methionine <-> Phosphodimethylethanolamine + S-Adenosyl-L-homocysteine + 2 proton  (cytosol)
   Genes: WP_000139072.1
   KEGG R06868; MetaNetX MNXR105385

10. Phosphatidate Phosphatase, EC 3.1.3.4
   Water + sphingosine 1-phosphate(1-) -> hydrogenphosphate + sphingosine(1+)  (cytosol)
   Genes: WP_001309561.1

11. Sialidase, Cytosol (Neu2)
   N-acetylneuraminosyl-D-galactosyl-N-acetyl-D-galactosaminyl-(N-acetylneuraminosyl)-D-galactosyl-D-glucosylceramide dianion + Water -> N-acetylneuraminate + ganglioside GM1  (cytosol)
   Genes: WP_000871518.1

12. Serine C-Palmitoyltransferase, EC 2.3.1.50
   proton + Palmitoyl-CoA (n-C16:0CoA) + L-serine -> (2S)-1-hydroxy-3-oxooctadecan-2-aminium + Carbon dioxide + Coenzyme A  (cytosol)
   Genes: WP_000184828.1
   KEGG R01281; MetaNetX MNXR104347

13. 3-Sn-Phosphatidate Phosphohydrolase Sphingolipid Metabolism, EC 3.1.3.4
   Water + (2S,3R)-2-azaniumyl-3-hydroxyoctadecyl phosphate -> hydrogenphosphate + sphinganine(1+)  (cytosol)
   Genes: WP_001309561.1

Subsystem: Sphingolipid metabolism